A KEGG organism pathway
Organism: Muscardinus avellanarius (hazel dormouse)
Derived from the reference map by orthology, which does not show that the pathway is active here.
Only part of this genome's gene assignments is listed here. (part 3 of 6)

Further reactions:
- (3S)-3-Hydroxyadipyl-CoA <=> 3-Oxoadipyl-CoA. (3S)-3-Hydroxyadipyl-CoA + NAD+ <=> 3-Oxoadipyl-CoA + NADH + H+ (R06941, EC 1.1.1.35). Catalysed by enoyl-CoA hydratase / 3-hydroxyacyl-CoA dehydrogenase / 3,2-trans-enoyl-CoA isomerase: EHHADH.
- L-Tryptophan <=> L-Formylkynurenine. L-Tryptophan + Oxygen <=> L-Formylkynurenine (R00678, EC 1.13.11.52). Catalysed by indoleamine 2,3-dioxygenase: IDO2 (308272857).
- Nicotinate D-ribonucleotide <=> Deamino-NAD+. ATP + Nicotinate D-ribonucleotide <=> Diphosphate + Deamino-NAD+ (R03005, EC 2.7.7.1, 2.7.7.18). Catalysed by nicotinamide mononucleotide adenylyltransferase: NMNAT1 (308259451), NMNAT3 (308263620), NMNAT2 (308265501).
- Deamino-NAD+ <=> NAD+. ATP + Deamino-NAD+ + L-Glutamine + H2O <=> AMP + Diphosphate + NAD+ + L-Glutamate (R00257, EC 6.3.5.1). Catalysed by NAD+ synthase (glutamine-hydrolysing): NADSYN1 (308272945).
- 3-Methoxy-4-hydroxy-5-polyprenylbenzoate <=> 2-Polyprenyl-6-methoxyphenol. 3-Methoxy-4-hydroxy-5-polyprenylbenzoate <=> 2-Polyprenyl-6-methoxyphenol + CO2 (R08772, EC 4.1.1.130). Catalysed by 4-hydroxy-3-methoxy-5-polyprenylbenzoate decarboxylase: COQ4 (308272465).
- 2-Polyprenyl-3-methyl-6-methoxy-1,4-benzoquinone <=> 2-Polyprenyl-3-methyl-5-hydroxy-6-methoxy-1,4-benzoquinone. 2-Polyprenyl-3-methyl-6-methoxy-1,4-benzoquinone + NADH + Oxygen <=> 2-Polyprenyl-3-methyl-5-hydroxy-6-methoxy-1,4-benzoquinone + NAD+ + H2O (R13408, EC 1.14.13.253). Catalysed by 3-demethoxyubiquinone 3-hydroxylase (NADH): COQ7 (308268018).
- ADP <=> dADP. dADP + Thioredoxin disulfide + H2O <=> Thioredoxin + ADP (R02017, EC 1.17.4.1). Catalysed by ribonucleoside-diphosphate reductase subunit M2: RRM2B (308261658), RRM2 (308273739).
- GDP <=> dGDP. dGDP + Thioredoxin disulfide + H2O <=> GDP + Thioredoxin (R02019, EC 1.17.4.1). Catalysed by ribonucleoside-diphosphate reductase subunit M2: RRM2B, RRM2.
- CDP <=> dCDP. dCDP + Thioredoxin disulfide + H2O <=> Thioredoxin + CDP (R02024, EC 1.17.4.1). Catalysed by ribonucleoside-diphosphate reductase subunit M2: RRM2B, RRM2.
- UDP <=> dUDP. dUDP + Thioredoxin disulfide + H2O <=> Thioredoxin + UDP (R02018, EC 1.17.4.1). Catalysed by ribonucleoside-diphosphate reductase subunit M2: RRM2B, RRM2.
- 4-Methyl-2-oxopentanoate + Thiamin diphosphate <=> 3-Methyl-1-hydroxybutyl-ThPP + CO2 (R07601, EC 1.2.4.4). Catalysed by 2-oxoisovalerate dehydrogenase E1 component subunit alpha: BCKDHA (308267738).
- 3-Methyl-1-hydroxybutyl-ThPP + Enzyme N6-(lipoyl)lysine <=> [Dihydrolipoyllysine-residue (2-methylpropanoyl)transferase] S-(3-methylbutanoyl)dihydrolipoyllysine + Thiamin diphosphate (R07602, EC 1.2.4.4). Catalysed by 2-oxoisovalerate dehydrogenase E1 component subunit alpha: BCKDHA.
- 3-Methylbutanoyl-CoA <=> 3-Methylcrotonyl-CoA. 3-Methylbutanoyl-CoA + FAD <=> 3-Methylcrotonyl-CoA + FADH2 (R04095, EC 1.3.8.7). Catalysed by acyl-CoA dehydrogenase: ACADM.
- 3-Methylglutaconyl-CoA <=> (S)-3-Hydroxy-3-methylglutaryl-CoA. (S)-3-Hydroxy-3-methylglutaryl-CoA <=> 3-Methylglutaconyl-CoA + H2O (R02085, EC 4.2.1.18). Catalysed by methylglutaconyl-CoA hydratase: AUH (308272020).
- Oxaloacetate <=> L-Aspartate. L-Aspartate + 2-Oxoglutarate <=> Oxaloacetate + L-Glutamate (R00355, EC 2.6.1.1). Catalysed by aspartate aminotransferase, mitochondrial: GOT2 (308269267).
- L-Glutamate <=> N-Acetyl-L-glutamate. Acetyl-CoA + L-Glutamate <=> CoA + N-Acetyl-L-glutamate (R00259, EC 2.3.1.1). Catalysed by N-acetylglutamate synthase: NAGS (308274567).
- L-Citrulline + L-Aspartate <=> N-(L-Arginino)succinate. ATP + L-Citrulline + L-Aspartate <=> AMP + Diphosphate + N-(L-Arginino)succinate (R01954, EC 6.3.4.5). Catalysed by argininosuccinate synthase: ASS1 (308272723).
- (R)-4'-Phosphopantothenoyl-L-cysteine <=> Pantetheine 4'-phosphate. (R)-4'-Phosphopantothenoyl-L-cysteine <=> Pantetheine 4'-phosphate + CO2 (R03269, EC 4.1.1.36). Catalysed by phosphopantothenoylcysteine decarboxylase: PPCDC (308260968).
- Acetate <=> Acetyl-CoA. ATP + Acetate + CoA <=> AMP + Diphosphate + Acetyl-CoA (R00235, EC 6.2.1.1). Catalysed by acetyl-CoA synthetase: ACSS2 (308277243), ACSS1 (308277287).
- L-Gulonate <=> L-Gulono-1,4-lactone. L-Gulono-1,4-lactone + H2O <=> L-Gulonate (R02933, EC 3.1.1.17). Catalysed by gluconolactonase: RGN (308279190).
- 2-Amino-3-carboxymuconate semialdehyde <=> 2-Aminomuconate semialdehyde. 2-Amino-3-carboxymuconate semialdehyde <=> 2-Aminomuconate semialdehyde + CO2 (R04323, EC 4.1.1.45). Catalysed by aminocarboxymuconate-semialdehyde decarboxylase: ACMSD (308259339).
- 2-Aminomuconate semialdehyde <=> 2-Aminomuconate. 2-Aminomuconate semialdehyde + NAD+ + H2O <=> 2-Aminomuconate + H+ + NADH (R03889, EC 1.2.1.32). Catalysed by aminomuconate-semialdehyde dehydrogenase: ALDH8A1 (308265833).
- IMP <=> Inosine. IMP + H2O <=> Inosine + Orthophosphate (R01126, EC 3.1.3.5). Catalysed by 5'-nucleotidase: NT5C1A, NT5C2, LOC308268397, NT5C1B, LOC308273958, NT5C.
- AMP <=> Adenosine. AMP + H2O <=> Adenosine + Orthophosphate (R00183, EC 3.1.3.5). Catalysed by 5'-nucleotidase: NT5C1A, NT5C2, LOC308268397, NT5C1B, LOC308273958, NT5C.
- Hypoxanthine <=> Xanthine. Hypoxanthine + NAD+ + H2O <=> Xanthine + NADH + H+ (R01768, EC 1.17.1.4). Catalysed by xanthine dehydrogenase/oxidase: XDH.
- Hypoxanthine <=> Xanthine. Hypoxanthine + Oxygen + H2O <=> Xanthine + Hydrogen peroxide (R01769, EC 1.17.3.2). Catalysed by xanthine dehydrogenase/oxidase: XDH.
- Androsterone <=> Androstan-3alpha,17beta-diol. Androstan-3alpha,17beta-diol + NAD+ <=> Androsterone + NADH + H+ (R13039, EC 1.1.1.51, 1.1.1.-). Catalysed by aldo-keto reductase family 1 member C3: LOC308277734; hydroxysteroid 17beta dehydrogenase 11: HSD17B11 (308264068).
- Androsterone <=> Androstan-3alpha,17beta-diol. Androsterone + NADPH + H+ <=> Androstan-3alpha,17beta-diol + NADP+ (R13219, EC 1.1.1.51). Catalysed by aldo-keto reductase family 1 member C3: LOC308277734.
- 3-Ureidopropionate <=> beta-Alanine. 3-Ureidopropionate + H2O <=> beta-Alanine + CO2 + Ammonia (R00905, EC 3.5.1.6). Catalysed by beta-ureidopropionase: UPB1 (308277928).
- (R)-3-Ureidoisobutyrate <=> (R)-3-Amino-2-methylpropanoate. (R)-3-Ureidoisobutyrate + H2O <=> (R)-3-Amino-2-methylpropanoate + CO2 + Ammonia (R04666, EC 3.5.1.6). Catalysed by beta-ureidopropionase: UPB1.
- L-Glutamine <=> Carbamoyl phosphate. 2 ATP + L-Glutamine + HCO3- + H2O <=> 2 ADP + Orthophosphate + L-Glutamate + Carbamoyl phosphate (R00575, EC 6.3.5.5). Catalysed by carbamoyl-phosphate synthase / aspartate carbamoyltransferase / dihydroorotase: CAD (308274141).
- Carbamoyl phosphate <=> N-Carbamoyl-L-aspartate. Carbamoyl phosphate + L-Aspartate <=> Orthophosphate + N-Carbamoyl-L-aspartate (R01397, EC 2.1.3.2). Catalysed by carbamoyl-phosphate synthase / aspartate carbamoyltransferase / dihydroorotase: CAD.
- N-Carbamoyl-L-aspartate <=> (S)-Dihydroorotate. (S)-Dihydroorotate + H2O <=> N-Carbamoyl-L-aspartate (R01993, EC 3.5.2.3). Catalysed by carbamoyl-phosphate synthase / aspartate carbamoyltransferase / dihydroorotase: CAD.
- Urocanate <=> 4-Imidazolone-5-propanoate. 4-Imidazolone-5-propanoate <=> Urocanate + H2O (R02914, EC 4.2.1.49). Catalysed by urocanate hydratase: UROC1 (308278431).
- Allantoate <=> Urea. Allantoate + H2O <=> (S)-Ureidoglycolate + Urea (R02422, EC 3.5.3.4). Catalysed by allantoicase: ALLC (308274182).
- (Gal)2 (GlcNAc)2 (S)3 <=> (Gal)2 (GlcNAc)2 (S)2. G01945 + H2O <=> G01977 + Sulfate (R07806, EC 3.1.6.4). Catalysed by N-acetylgalactosamine-6-sulfatase: GALNS (308268941).
- (Gal)1 (GlcNAc)2 (S)2 <=> (Gal)1 (GlcNAc)2 (S)1. G13073 + H2O <=> G13074 + Sulfate (R07808, EC 3.1.6.14). Catalysed by N-acetylglucosamine-6-sulfatase: GNS.
- 6-Pyruvoyltetrahydropterin <=> Tetrahydrobiopterin. Tetrahydrobiopterin + 2 NADP+ <=> 6-Pyruvoyltetrahydropterin + 2 NADPH + 2 H+ (R08208, EC 1.1.1.153). Catalysed by sepiapterin reductase: SPR (308274366).
- dTMP <=> dTDP. ATP + dTMP <=> ADP + dTDP (R02094, EC 2.7.4.9). Catalysed by dTMP kinase: DTYMK (308279767).
- UDP-N-acetyl-alpha-D-glucosamine <=> N-Acetyl-D-mannosamine. UDP-N-acetyl-alpha-D-glucosamine + H2O <=> N-Acetyl-D-mannosamine + UDP (R00414, EC 3.2.1.183). Catalysed by bifunctional UDP-N-acetylglucosamine 2-epimerase / N-acetylmannosamine kinase: GNE (308271960).
- N-Acetyl-D-mannosamine <=> N-Acetyl-D-mannosamine 6-phosphate. ATP + N-Acetyl-D-mannosamine <=> ADP + N-Acetyl-D-mannosamine 6-phosphate (R02705, EC 2.7.1.60). Catalysed by bifunctional UDP-N-acetylglucosamine 2-epimerase / N-acetylmannosamine kinase: GNE.
- CMP-N-acetylneuraminate <=> CMP-N-glycoloylneuraminate. CMP-N-acetylneuraminate + 2 Ferrocytochrome b5 + Oxygen + 2 H+ <=> CMP-N-glycoloylneuraminate + 2 Ferricytochrome b5 + H2O (R01115, EC 1.14.18.2). Catalysed by CMP-N-acetylneuraminate monooxygenase: LOC308273206 (308273206).
- N-Acetyl-alpha-D-glucosamine 1-phosphate <=> UDP-N-acetyl-alpha-D-glucosamine. UTP + N-Acetyl-alpha-D-glucosamine 1-phosphate <=> Diphosphate + UDP-N-acetyl-alpha-D-glucosamine (R00416, EC 2.7.7.23). Catalysed by UDP-N-acetylglucosamine/UDP-N-acetylgalactosamine diphosphorylase: UAP1 (308259663), UAP1L1 (308272298).
- (2R)-3-Sulfolactate <=> 3-Sulfopyruvate. (2R)-3-Sulfolactate + NAD+ <=> 3-Sulfopyruvate + NADH + H+ (R07136, EC 1.1.1.37). Catalysed by malate dehydrogenase: MDH2.
- L-Tyrosine <=> 3-(4-Hydroxyphenyl)pyruvate. L-Tyrosine + 2-Oxoglutarate <=> 3-(4-Hydroxyphenyl)pyruvate + L-Glutamate (R00734, EC 2.6.1.1, 2.6.1.5). Catalysed by tyrosine aminotransferase: TAT; aspartate aminotransferase, mitochondrial: GOT2.
- 4-Fumarylacetoacetate <=> Acetoacetate + Fumarate. Acetoacetate + Fumarate <=> 4-Fumarylacetoacetate + H2O (R01364, EC 3.7.1.2). Catalysed by fumarylacetoacetase: FAH (308259562).
- L-Aspartate <=> beta-Alanine. L-Aspartate <=> beta-Alanine + CO2 (R00489, EC 4.1.1.15). Catalysed by glutamate decarboxylase: GAD1 (308258966), GAD2 (308277858).
- Sphinganine <=> Dihydroceramide. Acyl-CoA + Sphinganine <=> CoA + Dihydroceramide (R06517, EC 2.3.1.297, 2.3.1.298). Catalysed by very-long-chain ceramide synthase / ultra-long-chain ceramide synthase: CERS3 (308261107).
- N-Acylsphingosine <=> Sphingosine. N-Acylsphingosine + H2O <=> Fatty acid + Sphingosine (R01494, EC 3.5.1.23). Catalysed by alkaline ceramidase: ACER2 (308271890); acid ceramidase: ASAH1 (308273363).
- (GalNAc)2 (GlcA)1 (LIdoA)1 (S)2 <=> (GalNAc)2 (GlcA)1 (S)2. G13042 + H2O <=> G12336 + L-Iduronic acid (R07822, EC 3.2.1.76). Catalysed by L-iduronidase: IDUA.
- Acetoacetate <=> (R)-3-Hydroxybutanoate. (R)-3-Hydroxybutanoate + NAD+ <=> Acetoacetate + NADH + H+ (R01361, EC 1.1.1.30). Catalysed by 3-hydroxybutyrate dehydrogenase: BDH1 (308262883).
- Precursor Z <=> Molybdopterin. Precursor Z + 2 Thiocarboxy-[sulfur-carrier protein] <=> Molybdopterin + 2 Sulfur-carrier protein (R09395, EC 2.8.1.12). Catalysed by molybdopterin synthase catalytic subunit: MOCS2 (308264127).
- Sarcosine <=> Glycine. Sarcosine + H2O + Oxygen <=> Glycine + Formaldehyde + Hydrogen peroxide (R00610, EC 1.5.3.1). Catalysed by sarcosine oxidase / L-pipecolate oxidase: PIPOX (308275305).
- 3-Aminopropanal <=> beta-Alanine. 3-Aminopropanal + NAD+ + H2O <=> beta-Alanine + NADH + H+ (R00904, EC 1.2.1.3). Catalysed by aldehyde dehydrogenase family 9 member A1: ALDH9A1 (308264853).
- L-Glutamate + L-Cysteine <=> gamma-L-Glutamyl-L-cysteine. ATP + L-Glutamate + L-Cysteine <=> ADP + Orthophosphate + gamma-L-Glutamyl-L-cysteine (R00894, EC 6.3.2.2). Catalysed by glutamate---cysteine ligase catalytic subunit: GCLC (308266000).
- GDP-mannose <=> GDP-4-dehydro-6-deoxy-D-mannose. GDP-mannose <=> GDP-4-dehydro-6-deoxy-D-mannose + H2O (R00888, EC 4.2.1.47). Catalysed by GDPmannose 4,6-dehydratase: GMDS (308273635).
- N-Acetyl-alpha-D-galactosamine 1-phosphate <=> UDP-N-acetyl-D-galactosamine. UTP + N-Acetyl-alpha-D-galactosamine 1-phosphate <=> Diphosphate + UDP-N-acetyl-D-galactosamine (R10183, EC 2.7.7.83). Catalysed by UDP-N-acetylglucosamine/UDP-N-acetylgalactosamine diphosphorylase: UAP1, UAP1L1.
- IMP <=> N6-(1,2-Dicarboxyethyl)-AMP. GTP + IMP + L-Aspartate <=> GDP + Orthophosphate + N6-(1,2-Dicarboxyethyl)-AMP (R01135, EC 6.3.4.4). Catalysed by adenylosuccinate synthase: ADSS2 (308264788), ADSS1 (308271700).
- Xanthosine 5'-phosphate <=> GMP. ATP + Xanthosine 5'-phosphate + Ammonia <=> AMP + Diphosphate + GMP (R01230, EC 6.3.5.2). Catalysed by GMP synthase (glutamine-hydrolysing): GMPS (308262847).
- Xanthosine 5'-phosphate <=> GMP. ATP + Xanthosine 5'-phosphate + L-Glutamine + H2O <=> AMP + Diphosphate + GMP + L-Glutamate (R01231, EC 6.3.5.2). Catalysed by GMP synthase (glutamine-hydrolysing): GMPS.
- UMP <=> UDP. ATP + UMP <=> ADP + UDP (R00158, EC 2.7.4.14). Catalysed by UMP-CMP kinase: CMPK1 (308260676).
- Glycerone <=> Glycerone phosphate. ATP + Glycerone <=> ADP + Glycerone phosphate (R01011, EC 2.7.1.29). Catalysed by triose/dihydroxyacetone kinase / FAD-AMP lyase (cyclizing): TKFC (308272777).
- L-Arginine <=> Agmatine. L-Arginine <=> Agmatine + CO2 (R00566, EC 4.1.1.19). Catalysed by arginine decarboxylase: AZIN2 (308260838).
- N4-Acetylaminobutanal <=> 4-Acetamidobutanoate. N4-Acetylaminobutanal + NAD+ + H2O <=> 4-Acetamidobutanoate + NADH + H+ (R05050, EC 1.2.1.3). Catalysed by aldehyde dehydrogenase family 9 member A1: ALDH9A1.
- (Xyl)1 (Ser)1 <=> (Gal)1 (Xyl)1 (Ser)1. UDP-D-galactose + G00154 <=> UDP + G00155 (R05926, EC 2.4.1.133). Catalysed by xylosylprotein 4-beta-galactosyltransferase: B4GALT7 (308263082).
- L-Noradrenaline <=> L-Adrenaline. S-Adenosyl-L-methionine + L-Noradrenaline <=> S-Adenosyl-L-homocysteine + L-Adrenaline (R02533, EC 2.1.1.28). Catalysed by phenylethanolamine N-methyltransferase: PNMT (308275390).
- C22963 <=> C22964. C22963 + H2O <=> C22964 + Unsaturated fatty acid (R13394, EC 3.1.1.-). Catalysed by post-GPI attachment to proteins factor 3: PGAP3 (308274503).
- O-Phospho-L-serine <=> L-Serine. O-Phospho-L-serine + H2O <=> L-Serine + Orthophosphate (R00582, EC 3.1.3.3). Catalysed by phosphoserine phosphatase: PSPH (308269130).
- Phenylpyruvate <=> L-Phenylalanine. L-Phenylalanine + 2-Oxoglutarate <=> Phenylpyruvate + L-Glutamate (R00694, EC 2.6.1.1, 2.6.1.5). Catalysed by tyrosine aminotransferase: TAT; aspartate aminotransferase, mitochondrial: GOT2.
- L-Glutamate <=> 4-Aminobutanoate. L-Glutamate <=> 4-Aminobutanoate + CO2 (R00261, EC 4.1.1.15). Catalysed by glutamate decarboxylase: GAD1, GAD2.
- (Gal)2 (GlcA)1 (GlcNAc)1 (Xyl)1 (Ser)1 <=> (Gal)2 (GlcA)2 (GlcNAc)1 (Xyl)1 (Ser)1. UDP-D-glucuronate + G00162 <=> UDP + G00163 (R05935, EC 2.4.1.225). Catalysed by glucuronyl/N-acetylglucosaminyl transferase EXT2: EXT2 (308270745).
- Calcidiol <=> Calcitriol. Calcidiol + 2 Reduced adrenal ferredoxin + 2 H+ + Oxygen <=> Calcitriol + Oxidized adrenal ferredoxin + H2O (R03610, EC 1.14.15.18). Catalysed by calcidiol 1-monooxygenase (25-hydroxyvitamin D3 1alpha-hydroxylase): CYP27B1 (308269891).
- GD3 <=> GT3. CMP-N-acetylneuraminate + GD3 <=> CMP + GT3 (R05947, EC 2.4.3.8). Catalysed by alpha-N-acetyl-neuraminate alpha-2,8-sialyltransferase (sialyltransferase 8E): ST8SIA5 (308276226).
- Ethanolamine <=> Ethanolamine phosphate. ATP + Ethanolamine <=> ADP + Ethanolamine phosphate (R01468, EC 2.7.1.82). Catalysed by choline/ethanolamine kinase: CHKA, CHKB.
- D-Mannose <=> D-Mannose 6-phosphate. ATP + D-Mannose <=> ADP + D-Mannose 6-phosphate (R01326, EC 2.7.1.1). Catalysed by hexokinase: HK1, HKDC1, HK2, HK3.
- Glucosylceramide <=> Lactosylceramide. Glucosylceramide + UDP-alpha-D-galactose <=> Lactosylceramide + UDP (R03354, EC 2.4.1.274). Catalysed by beta-1,4-galactosyltransferase 6: B4GALT6 (308276182); beta-1,4-galactosyltransferase 5: B4GALT5 (308277422).
- Sphingosine <=> Sphingosine 1-phosphate. Sphingosine + ATP <=> Sphingosine 1-phosphate + ADP (R01926, EC 2.7.1.91). Catalysed by sphingosine kinase: SPHK2 (308269337), SPHK1 (308275786).
- Choline <=> Betaine aldehyde. Choline + Acceptor <=> Betaine aldehyde + Reduced acceptor (R01025, EC 1.1.99.1). Catalysed by choline dehydrogenase: CHDH (308276785).
- Lc3Cer <=> Lc4Cer. UDP-D-galactose + Lc3Cer <=> UDP + Lc4Cer (R06006, EC 2.4.1.86). Catalysed by beta-1,3-galactosyltransferase 2: B3GALT2 (308265450).
- Lc3Cer <=> Paragloboside. UDP-D-galactose + Lc3Cer <=> UDP + Paragloboside (R05977, EC 2.4.1.-). Catalysed by beta-1,4-galactosyltransferase 1: B4GALT1; beta-1,4-galactosyltransferase 2: B4GALT2; beta-1,4-galactosyltransferase 3: B4GALT3.
- D-Glucose 1-phosphate <=> D-Glucose 6-phosphate (R08639, EC 5.4.2.2). Catalysed by phosphoglucomutase: PGM1.
- L-Fucose 1-phosphate <=> GDP-L-fucose. GTP + L-Fucose 1-phosphate <=> Diphosphate + GDP-L-fucose (R01951, EC 2.7.7.30). Catalysed by fucose-1-phosphate guanylyltransferase: FPGT (308259631).
- Hexadecanoic acid <=> Palmitoyl-CoA. ATP + Hexadecanoic acid + CoA <=> AMP + Palmitoyl-CoA + Diphosphate (R01280, EC 6.2.1.3). Catalysed by long-chain-fatty-acid---CoA ligase: ACSL3 (308258396), ACSL5 (308262529), ACSL6 (308265579), ACSL1 (308273525), ACSL4 (308279263).
- Ubiquinone + NADH + H+ => Ubiquinol + NAD+. Ubiquinone + NADH + H+ + 4 H+ <=> Ubiquinol + NAD+ + 4 H+ (R11945, EC 7.1.1.2). Catalysed by NADH dehydrogenase (ubiquinone) Fe-S protein 8: NDUFS8 (308276503); NADH dehydrogenase (ubiquinone) flavoprotein 1: NDUFV1 (308277421); NADH dehydrogenase (ubiquinone) flavoprotein 2: NDUFV2 (308275958).
- (Glc)3 (GlcNAc)2 (Man)9 (PP-Dol)1 + Protein asparagine <=> Dolichyl diphosphate + (Glc)3 (GlcNAc)2 (Man)9 (Asn)1. Protein asparagine + G00008 <=> Dolichyl diphosphate + G00009 (R05976, EC 2.4.99.18). Catalysed by dolichyl-diphosphooligosaccharide---protein glycosyltransferase subunit 4: OST4 (308274191); dolichyl-diphosphooligosaccharide---protein glycosyltransferase: STT3A (308262579), STT3B (308276783); dolichyl-diphosphooligosaccharide---protein glycosyltransferase subunit 1 (ribophorin I): RPN1 (308278484); dolichyl-diphosphooligosaccharide---protein glycosyltransferase subunit DDOST/WBP1: DDOST (308261113).
- ADP + Orthophosphate <=> ATP + H2O. ATP + H2O <=> ADP + Orthophosphate (R00086, EC 3.6.1.5). Catalysed by apyrase: ENTPD3 (308276800).
- L-Lysine <=> N6-(L-1,3-Dicarboxypropyl)-L-lysine. N6-(L-1,3-Dicarboxypropyl)-L-lysine + NADP+ + H2O <=> L-Lysine + 2-Oxoglutarate + NADPH + H+ (R00716, EC 1.5.1.8). Catalysed by alpha-aminoadipic semialdehyde synthase: AASS (308267133).
- N6-(L-1,3-Dicarboxypropyl)-L-lysine <=> L-2-Aminoadipate 6-semialdehyde. N6-(L-1,3-Dicarboxypropyl)-L-lysine + NAD+ + H2O <=> L-Glutamate + L-2-Aminoadipate 6-semialdehyde + NADH + H+ (R02313, EC 1.5.1.9). Catalysed by alpha-aminoadipic semialdehyde synthase: AASS.
- 2-Oxoadipate <=> Glutaryl-CoA. 2-Oxoadipate + CoA + NAD+ <=> Glutaryl-CoA + CO2 + NADH + H+ (R01933, EC 1.2.1.-). Catalysed by dihydrolipoyl dehydrogenase: DLD.
- Malonyl-[acyl-carrier protein] + Hexadecanoyl-[acp] <=> 3-Oxostearoyl-[acp]. Hexadecanoyl-[acp] + Malonyl-[acyl-carrier protein] <=> 3-Oxostearoyl-[acp] + Acyl-carrier protein + CO2 (R07762, EC 2.3.1.179). Catalysed by 3-oxoacyl-[acyl-carrier-protein] synthase II: OXSM.
- Tetradecanoyl-[acp] <=> Tetradecanoic acid. Tetradecanoyl-[acp] + H2O <=> Acyl-carrier protein + Tetradecanoic acid (R08159, EC 3.1.2.14). Catalysed by fatty acid synthase, animal type: FASN.
- Hexadecanoyl-[acp] <=> Hexadecanoic acid. Hexadecanoyl-[acp] + H2O <=> Acyl-carrier protein + Hexadecanoic acid (R01706, EC 2.3.1.85). Catalysed by fatty acid synthase, animal type: FASN.
- Hexadecanoic acid <=> Palmitoyl-CoA. Palmitoyl-CoA + H2O <=> CoA + Hexadecanoic acid (R01274, EC 3.1.2.2, 3.1.2.22). Catalysed by palmitoyl-protein thioesterase: PPT1 (308261112), PPT2 (308273505); acyl-coenzyme A thioesterase 7: ACOT7 (308260703).
- Links Retinyl palmitate and Hexadecanoic acid + Retinol. Retinyl palmitate + H2O <=> Retinol + Hexadecanoic acid (R02368, EC 3.1.1.-). Catalysed by patatin-like phospholipase domain-containing protein 4: PNPLA4 (308278617).
- Retinol <=> Retinal. Retinol + NAD+ <=> Retinal + NADH + H+ (R02124, EC 1.1.1.1, 1.1.1.105). Catalysed by alcohol dehydrogenase 4: LOC308264391 (308264391); dehydrogenase/reductase SDR family member 7C: DHRS7C (308274433).
- Retinal <=> beta-Carotene. beta-Carotene + Oxygen <=> 2 Retinal (R00032, EC 1.13.11.63). Catalysed by beta-carotene 15,15'-dioxygenase: BCO1 (308267786).
- Retinal <=> Retinoate. Retinal + NAD+ + H2O <=> Retinoate + NADH + H+ (R02123, EC 1.2.1.36). Catalysed by retinal dehydrogenase: ALDH1A2 (308259404), ALDH1A3 (308260621), ALDH1A1 (308272015).
- Retinoate <=> all-trans-4-Hydroxyretinoic acid. Retinoate + [Reduced NADPH---hemoprotein reductase] + Oxygen <=> all-trans-4-Hydroxyretinoic acid + [Oxidized NADPH---hemoprotein reductase] + H2O (R08392, EC 1.14.14.-). Catalysed by cytochrome P450 family 2 subfamily W1: CYP2W1 (308269196); cytochrome P450 family 26 subfamily B: CYP26B1 (308273902); cytochrome P450 family 26 subfamily C: CYP26C1 (308262418).
- Retinal <=> Retinoate. Retinal + Oxygen + H2O <=> Retinoate + Hydrogen peroxide (R02125, EC 1.2.3.1). Catalysed by aldehyde oxidase: LOC308258346 (308258346), LOC308279787 (308279787), LOC308279788 (308279788), LOC308279790 (308279790).
- Links Retinyl ester and 11-cis-Retinol. Retinyl ester + H2O <=> 11-cis-Retinol + Fatty acid (R08388, EC 3.1.1.64). Catalysed by retinoid isomerohydrolase / lutein isomerase: RPE65 (308260967).
- Pantetheine 4'-phosphate <=> Dephospho-CoA. Dephospho-CoA + H2O <=> Pantetheine 4'-phosphate + AMP (R03036, EC 3.6.1.9). Catalysed by ectonucleotide pyrophosphatase/phosphodiesterase family member 1/3: ENPP3 (308266094), ENPP1 (308266504), LOC308278928 (308278928).
- Acetyl-CoA <=> Malonyl-CoA. Malonyl-CoA <=> Acetyl-CoA + CO2 (R00233, EC 4.1.1.9). Catalysed by malonyl-CoA decarboxylase: MLYCD (308267946).
- Acetoacetyl-CoA <=> Acetoacetate. Succinyl-CoA + Acetoacetate <=> Succinate + Acetoacetyl-CoA (R00410, EC 2.8.3.5). Catalysed by 3-oxoacid CoA-transferase: OXCT2 (308261004), OXCT1 (308276924).
- Carnosine <=> beta-Alanyl-N(pi)-methyl-L-histidine. S-Adenosyl-L-methionine + Carnosine <=> S-Adenosyl-L-homocysteine + beta-Alanyl-N(pi)-methyl-L-histidine (R02144, EC 2.1.1.22). Catalysed by carnosine N-methyltransferase: CARNMT1 (308272404).
- beta-Alanine <=> Carnosine. Carnosine + H2O <=> beta-Alanine + L-Histidine (R01166, EC 3.4.13.20). Catalysed by beta-Ala-His dipeptidase: CNDP1 (308276030).
- beta-Alanine + N(pi)-Methyl-L-histidine <=> beta-Alanyl-N(pi)-methyl-L-histidine. beta-Alanyl-N(pi)-methyl-L-histidine + H2O <=> beta-Alanine + N(pi)-Methyl-L-histidine (R03288, EC 3.4.13.20). Catalysed by beta-Ala-His dipeptidase: CNDP1.
- Propanoyl-CoA <=> 2-Methylacetoacetyl-CoA. Propanoyl-CoA + Acetyl-CoA <=> CoA + 2-Methylacetoacetyl-CoA (R00927, EC 2.3.1.16). Catalysed by acetyl-CoA acyltransferase 2: ACAA2.
- L-Glutamate <=> L-Glutamine. L-Glutamine + H2O <=> L-Glutamate + Ammonia (R00256, EC 6.3.5.5). Catalysed by carbamoyl-phosphate synthase / aspartate carbamoyltransferase / dihydroorotase: CAD.
- 2-Oxoglutarate <=> L-Glutamate. L-Glutamate + NAD+ + H2O <=> 2-Oxoglutarate + Ammonia + NADH + H+ (R00243, EC 1.4.1.3). Catalysed by glutamate dehydrogenase (NAD(P)+): GLUD1.
- Glycine + 2-Oxoglutarate <=> Glyoxylate + L-Glutamate. Glycine + H2O + Oxygen <=> Glyoxylate + Ammonia + Hydrogen peroxide (R00366, EC 1.4.3.3). Catalysed by D-amino-acid oxidase: DAO (308277896).
- Glyoxylate <=> Glycolate. Glycolate + NADP+ <=> Glyoxylate + NADPH + H+ (R00465, EC 1.1.1.79). Catalysed by glyoxylate/hydroxypyruvate reductase: GRHPR.
- (4R)-4-Hydroxy-2-oxoglutarate <=> L-erythro-4-Hydroxyglutamate. L-erythro-4-Hydroxyglutamate + 2-Oxoglutarate <=> (4R)-4-Hydroxy-2-oxoglutarate + L-Glutamate (R05052, EC 2.6.1.1). Catalysed by aspartate aminotransferase, mitochondrial: GOT2.
- L-Serine + Glyoxylate <=> Glycine + Hydroxypyruvate. L-Serine + Pyruvate <=> Hydroxypyruvate + L-Alanine (R00585, EC 2.6.1.51). Catalysed by alanine-glyoxylate transaminase / serine-glyoxylate transaminase / serine-pyruvate transaminase: AGXT.
- Glycine <=> L-Threonine. L-Threonine <=> Glycine + Acetaldehyde (R00751, EC 4.1.2.48). Catalysed by threonine aldolase: LOC308275180 (308275180).
- Acetate <=> Acetyl adenylate. ATP + Acetate <=> Diphosphate + Acetyl adenylate (R00316, EC 6.2.1.1). Catalysed by acetyl-CoA synthetase: ACSS2, ACSS1.
- Acetyl adenylate <=> Acetyl-CoA. Acetyl adenylate + CoA <=> AMP + Acetyl-CoA (R00236, EC 6.2.1.1). Catalysed by acetyl-CoA synthetase: ACSS2, ACSS1.
- Acetaldehyde <=> Acetate. Acetaldehyde + NAD+ + H2O <=> Acetate + NADH + H+ (R00710, EC 1.2.1.3). Catalysed by aldehyde dehydrogenase family 9 member A1: ALDH9A1.
- Acetyl phosphate <=> Acetate. Acetyl phosphate + H2O <=> Acetate + Orthophosphate (R00317, EC 3.6.1.7). Catalysed by acylphosphatase: ACYP1 (308271691), ACYP2 (308274262).
- Pyruvate <=> Acetyl-CoA. Pyruvate + CoA + NAD+ <=> Acetyl-CoA + CO2 + NADH + H+ (R00209, EC 1.2.1.104). Catalysed by pyruvate dehydrogenase E1 component subunit beta: PDHB (308276333); dihydrolipoyl dehydrogenase: DLD.
- Pyruvate <=> L-Cysteine. L-Cysteine + H2O <=> Hydrogen sulfide + Pyruvate + Ammonia (R00782, EC 4.4.1.13). Catalysed by kynurenine---oxoglutarate transaminase / cysteine-S-conjugate beta-lyase / glutamine---phenylpyruvate transaminase: KYAT3, LOC308272083.
- L-Cystine <=> Thiocysteine. L-Cystine + H2O <=> Pyruvate + Ammonia + Thiocysteine (R02408, EC 4.4.1.13). Catalysed by kynurenine---oxoglutarate transaminase / cysteine-S-conjugate beta-lyase / glutamine---phenylpyruvate transaminase: KYAT3, LOC308272083.
- L-Cysteate <=> 3-Sulfopyruvate. L-Cysteate + 2-Oxoglutarate <=> 3-Sulfopyruvate + L-Glutamate (R02433, EC 2.6.1.1). Catalysed by aspartate aminotransferase, mitochondrial: GOT2.
- Mercaptopyruvate <=> L-Cysteine. L-Cysteine + 2-Oxoglutarate <=> Mercaptopyruvate + L-Glutamate (R00895, EC 2.6.1.3). Catalysed by cysteine transaminase: LOC308265269 (308265269), CISD1 (308265696).
- 3-Sulfinylpyruvate <=> 3-Sulfino-L-alanine. 3-Sulfino-L-alanine + 2-Oxoglutarate <=> 3-Sulfinylpyruvate + L-Glutamate (R02619, EC 2.6.1.1). Catalysed by aspartate aminotransferase, mitochondrial: GOT2.
- 3-Sulfino-L-alanine <=> Hypotaurine. 3-Sulfino-L-alanine <=> Hypotaurine + CO2 (R02466, EC 4.1.1.15). Catalysed by glutamate decarboxylase: GAD1, GAD2.
- Taurine <=> L-Cysteate. L-Cysteate <=> Taurine + CO2 (R01682, EC 4.1.1.15). Catalysed by glutamate decarboxylase: GAD1, GAD2.
- Mercaptopyruvate <=> L-Cysteine. L-Cysteine + 2-Oxoglutarate <=> Mercaptopyruvate + Glutamate (R00896, EC 2.6.1.1). Catalysed by aspartate aminotransferase, mitochondrial: GOT2.
- Phosphoenolpyruvate <=> Pyruvate. Nucleoside triphosphate + Pyruvate <=> NDP + Phosphoenolpyruvate (R02320, EC 2.7.1.40). Catalysed by pyruvate kinase: PKM; pyruvate kinase isozymes R/L: PKLR.
- 2-Oxoglutarate <=> Succinyl-CoA. 2-Oxoglutarate + CoA + NAD+ <=> Succinyl-CoA + CO2 + NADH + H+ (R08549, EC 1.2.1.105). Catalysed by 2-oxoglutarate dehydrogenase E1 component: OGDHL, OGDH; dihydrolipoyl dehydrogenase: DLD.
- D-Glutamate <=> 5-Oxo-D-proline. D-Glutamate <=> 5-Oxo-D-proline + H2O (R01583, EC 4.2.1.48). Catalysed by D-glutamate cyclase: DGLUCY (308271065).
- 2-Methylpropanoyl-CoA <=> 2-Methylprop-2-enoyl-CoA. 2-Methylpropanoyl-CoA + Acceptor <=> 2-Methylprop-2-enoyl-CoA + Reduced acceptor (R02661, EC 1.3.8.7). Catalysed by acyl-CoA dehydrogenase: ACADM.
- 2-Methylprop-2-enoyl-CoA <=> (S)-3-Hydroxyisobutyryl-CoA. 2-Methylprop-2-enoyl-CoA + H2O <=> (S)-3-Hydroxyisobutyryl-CoA (R04224, EC 4.2.1.17). Catalysed by enoyl-CoA hydratase: ECHS1; enoyl-CoA hydratase / 3-hydroxyacyl-CoA dehydrogenase / 3,2-trans-enoyl-CoA isomerase: EHHADH; enoyl-CoA hydratase / long-chain 3-hydroxyacyl-CoA dehydrogenase: HADHA.
- (S)-3-Hydroxyisobutyryl-CoA <=> (S)-3-Hydroxyisobutyrate. (S)-3-Hydroxyisobutyryl-CoA + H2O <=> CoA + (S)-3-Hydroxyisobutyrate (R05064, EC 3.1.2.4). Catalysed by 3-hydroxyisobutyryl-CoA hydrolase: HIBCH.
- (S)-3-Hydroxyisobutyrate <=> (S)-Methylmalonate semialdehyde. (S)-3-Hydroxyisobutyrate + NAD+ <=> (S)-Methylmalonate semialdehyde + NADH + H+ (R05066, EC 1.1.1.31). Catalysed by 3-hydroxyisobutyrate dehydrogenase: HIBADH (308266928).
- (S)-Methylmalonate semialdehyde <=> Methylmalonate. (S)-Methylmalonate semialdehyde + NAD+ + H2O <=> Methylmalonate + NADH + H+ (R03869, EC 1.2.1.3). Catalysed by aldehyde dehydrogenase family 9 member A1: ALDH9A1.
- (S)-Methylmalonate semialdehyde <=> Methylmalonate. Methylmalonate + Hydrogen peroxide <=> (S)-Methylmalonate semialdehyde + Oxygen + H2O (R03871, EC 1.2.3.1). Catalysed by aldehyde oxidase: LOC308258346, LOC308279787, LOC308279788, LOC308279790.
- (9Z,12Z,15Z)-Octadecatrienoic acid <=> Phosphatidylcholine. Phosphatidylcholine + H2O <=> 1-Acyl-sn-glycero-3-phosphocholine + (9Z,12Z,15Z)-Octadecatrienoic acid (R07859, EC 3.1.1.4). Catalysed by secretory phospholipase A2: PLA2G5 (308259788), PLA2G2C (308259797), PLA2G2F (308259992), PLA2G2E (308261520), PLA2G12B (308262040), PLA2G12A (308264284), LOC308271885 (308271885); phospholipase B1, membrane-associated: LOC308273938 (308273938); cytosolic phospholipase A2: PLA2G4A (308265757), PLA2G4D (308270870), PLA2G4F (308270871), PLA2G4E (308271708); calcium-independent phospholipase A2: PLA2G6 (308269746).
- Phosphatidylcholine <=> Phosphatidate. Phosphatidylcholine + H2O <=> Phosphatidate + Choline (R01310, EC 3.1.4.4). Catalysed by phospholipase D1/2: PLD1 (308263705), PLD2 (308274437); phospholipase D3/4: PLD3 (308267400).
- Phenylpyruvate <=> 2-Hydroxy-3-phenylpropenoate (R01378, EC 5.3.2.1). Catalysed by phenylpyruvate tautomerase: MIF (308277897).
- 3-Fumarylpyruvate <=> Fumarate + Pyruvate. 3-Fumarylpyruvate + H2O <=> Fumarate + Pyruvate (R01085, EC 3.7.1.5). Catalysed by acylpyruvate hydrolase: FAHD1 (308267704).
- Gentisate aldehyde <=> 2,5-Dihydroxybenzoate. 2,5-Dihydroxybenzoate + Hydrogen peroxide <=> Gentisate aldehyde + Oxygen + H2O (R02657, EC 1.2.3.1). Catalysed by aldehyde oxidase: LOC308258346, LOC308279787, LOC308279788, LOC308279790.
- 3-(4-Hydroxyphenyl)pyruvate <=> 2-Hydroxy-3-(4-hydroxyphenyl)propenoate (R03342, EC 5.3.2.1). Catalysed by phenylpyruvate tautomerase: MIF.
- 4-Coumaryl alcohol <=> p-Hydroxyphenyl lignin (R04007, EC 1.11.1.7). Catalysed by peroxiredoxin 6: PRDX6 (308265458).
- Coniferyl alcohol <=> Guaiacyl lignin (R02596, EC 1.11.1.7). Catalysed by peroxiredoxin 6: PRDX6.
- Sinapyl alcohol <=> Syringyl lignin (R03919, EC 1.11.1.7). Catalysed by peroxiredoxin 6: PRDX6.

This pathway is Metabolic pathways - Muscardinus avellanarius (hazel dormouse).
KEGG pathway mave01100
